One subsystem of AGORA2 Vibrio fluvialis I21563, a genome-scale metabolic model of Vibrio fluvialis I21563, version 2.01: 12 reactions and 10 genes.

reaction | equation | compartment | EC | gene rule | PMID
1,4-beta-D-Glucan glucohydrolase | cellobiose + H2O => 2 D-glucose | cytosol | 3.2.1.21 | g.210315.CDS.2908 | -
beta-glucosidase (methyl-alpha-D-glucoside) | H2O + alpha-Methyl-D-glucoside <=> D-glucose + methanol | cytosol | 3.2.1.21 | g.210315.CDS.2908 | -
beta-glucosidase | H2O + beta-Methylglucoside <=> D-glucose + methanol | cytosol | 3.2.1.21 | g.210315.CDS.2908 | -
beta-glucoside kinase, cellobiose kinase | ATP + cellobiose => 6-Phospho-beta-D-glucosyl-(1,4)-D-glucose + ADP + H+ | cytosol | - | g.210315.CDS.1005 | -
beta-fructofuranosidase | H2O + Sucrose 6-phosphate => D-Fructose + D-Glucose 6-phosphate | cytosol | 3.2.1.26 | - | -
glycogen synthase (ADPGlc) | ADP alpha-D-glucoside(2-) => ADP + Glycogen + H+ | cytosol | 2.4.1.21 | g.210315.CDS.137 | -
Alpha-Glucosidase | H2O + Maltose => 2 D-glucose | cytosol | 3.2.1.20 | g.210315.CDS.2161 or g.210315.CDS.1980 | -
maltose-6-phosphate hydrolase | H2O + Maltose 6-phosphate => D-Glucose 6-phosphate + D-glucose | cytosol | 3.2.1.122 | - | -
maltose O-acetyltransferase | Acetyl-CoA + Maltose <=> Acetyl-maltose + CoA | cytosol | 2.3.1.79 | g.210315.CDS.3531 or g.210315.CDS.2708 | -
trehalose-6-phosphate hydrolase | H2O + alpha,alpha-Trehalose 6-phosphate => D-Glucose 6-phosphate + D-glucose | cytosol | 3.2.1.93 | g.210315.CDS.2862 | -
UDPglucose Pyrophosphohydrolase | H2O + UDPglucose => D-Glucose 1-phosphate + 2 H+ + UMP | cytosol | 3.6.1.45, 3.6.1.8, 3.6.1.9 | g.210315.CDS.1564 | -
3 phospho D glyceroyl phosphate alpha D glucose 1 phosphate 6 phosphotransferase | 3-Phospho-D-glyceroyl phosphate + D-Glucose 1-phosphate <=> 3-Phospho-D-glycerate + Alpha-D-Glucose 1,6-bisphosphate | cytosol | - | g.210315.CDS.679 | -

Genes: g.210315.CDS.2908, g.210315.CDS.1005, g.210315.CDS.679, g.210315.CDS.137, g.210315.CDS.2161, g.210315.CDS.1980, g.210315.CDS.3531, g.210315.CDS.2708, g.210315.CDS.2862, g.210315.CDS.1564

Subsystem: Starch and sucrose metabolism